KBase model GCF_000243155.2: Benzoate degradation
Organism: Desulfitobacterium dehalogenans ATCC 51507
4 reactions and 7 genes.
The model file names no subsystems; reactions are grouped by the subsystem or pathway that their identifiers have in BiGG, VMH, KEGG or MetaCyc, so a group may be only a fragment of its pathway.

1. (S)-3-Hydroxybutanoyl-CoA:NADP+ oxidoreductase, EC 1.1.1.157
   NADP + (S)-3-Hydroxybutyryl-CoA ⇌ NADPH + H+ + Acetoacetyl-CoA  (cytosol)
   Genes: DESDE_RS03935 and DESDE_RS17480 and DESDE_RS11270 and DESDE_RS08640

2. 4-Carboxymuconolactone carboxy-lyase, EC 4.1.1.44
   H+ + 4-Carboxymuconolactone → CO2 + 3-oxoadipate-enol-lactone  (cytosol)
   Genes: DESDE_RS11210

3. 4-Carboxymethylbut-3-en-4-olide enol-lactonohydrolase, EC 3.1.1.24
   H2O + 3-oxoadipate-enol-lactone → H+ + 3-Oxoadipate  (cytosol)
   Genes: DESDE_RS09810

4. 4-oxalocrotonate tautomerase, EC 5.3.2.-, 5.3.2.6
   2-Hydroxymuconate → 4-Oxalocrotonate  (cytosol)
   Genes: DESDE_RS08405